A KEGG organism pathway
Organism: Pseudomonas palleroniana (Prokaryotes > Bacteria > other Gammaproteobacteria > Pseudomonas) (part 1 of 3)
Genes are placed on KEGG's reference pathway by orthology. The organism may not use every step.

Reaction sequence 1
1. Pyruvate <=> (S)-2-Acetolactate. (S)-2-Acetolactate + CO2 <=> 2 Pyruvate (R00226, EC 2.2.1.6). Catalysed by acetolactate synthase I/II/III large subunit: LDL65_06635, LDL65_18835; acetolactate synthase I/III small subunit: ilvN (LDL65_06630).
2. (S)-2-Acetolactate <=> 3-Hydroxy-3-methyl-2-oxobutanoic acid (R05071, EC 1.1.1.86). Catalysed by ketol-acid reductoisomerase: ilvC (LDL65_06625).
3. 3-Hydroxy-3-methyl-2-oxobutanoic acid <=> (R)-2,3-Dihydroxy-3-methylbutanoate. (R)-2,3-Dihydroxy-3-methylbutanoate + NADP+ <=> 3-Hydroxy-3-methyl-2-oxobutanoic acid + NADPH + H+ (R04440, EC 1.1.1.86). Catalysed by ketol-acid reductoisomerase: ilvC.
- Alternative to steps 2-3: (S)-2-Acetolactate => (R)-2,3-Dihydroxy-3-methylbutanoate. (R)-2,3-Dihydroxy-3-methylbutanoate + NADP+ <=> (S)-2-Acetolactate + NADPH + H+ (R04439, EC 1.1.1.86). Catalysed by ketol-acid reductoisomerase: ilvC.
4. (R)-2,3-Dihydroxy-3-methylbutanoate <=> 3-Methyl-2-oxobutanoic acid. (R)-2,3-Dihydroxy-3-methylbutanoate <=> 3-Methyl-2-oxobutanoic acid + H2O (R04441, EC 4.2.1.9). Catalysed by dihydroxy-acid dehydratase: ilvD (LDL65_09485).
5. 3-Methyl-2-oxobutanoic acid <=> L-Valine. L-Valine + 2-Oxoglutarate <=> 3-Methyl-2-oxobutanoic acid + L-Glutamate (R01214, EC 2.6.1.42). Catalysed by branched-chain amino acid aminotransferase: LDL65_00560.
6. New starting compound: 2-Oxobutanoate <=> (S)-2-Aceto-2-hydroxybutanoate. Pyruvate + 2-Oxobutanoate <=> (S)-2-Aceto-2-hydroxybutanoate + CO2 (R08648, EC 2.2.1.6). Catalysed by acetolactate synthase I/II/III large subunit: LDL65_06635, LDL65_18835; acetolactate synthase I/III small subunit: ilvN.
7. (S)-2-Aceto-2-hydroxybutanoate <=> (R)-3-Hydroxy-3-methyl-2-oxopentanoate (R05069, EC 1.1.1.86). Catalysed by ketol-acid reductoisomerase: ilvC.
8. (R)-3-Hydroxy-3-methyl-2-oxopentanoate <=> (R)-2,3-Dihydroxy-3-methylpentanoate. (R)-2,3-Dihydroxy-3-methylpentanoate + NADP+ <=> (R)-3-Hydroxy-3-methyl-2-oxopentanoate + NADPH + H+ (R05068, EC 1.1.1.86). Catalysed by ketol-acid reductoisomerase: ilvC.
9. (R)-2,3-Dihydroxy-3-methylpentanoate <=> (S)-3-Methyl-2-oxopentanoic acid. (R)-2,3-Dihydroxy-3-methylpentanoate <=> (S)-3-Methyl-2-oxopentanoic acid + H2O (R05070, EC 4.2.1.9). Catalysed by dihydroxy-acid dehydratase: ilvD.
10. (S)-3-Methyl-2-oxopentanoic acid <=> L-Isoleucine. L-Isoleucine + 2-Oxoglutarate <=> (S)-3-Methyl-2-oxopentanoic acid + L-Glutamate (R02199, EC 2.6.1.42). Catalysed by branched-chain amino acid aminotransferase: LDL65_00560.

Reaction sequence 2
1. 5-Phospho-alpha-D-ribose 1-diphosphate <=> 1-(5-Phospho-D-ribosyl)-ATP. 1-(5-Phospho-D-ribosyl)-ATP + Diphosphate <=> ATP + 5-Phospho-alpha-D-ribose 1-diphosphate (R01071, EC 2.4.2.17). Catalysed by ATP phosphoribosyltransferase: hisG (LDL65_15790); ATP phosphoribosyltransferase regulatory subunit: LDL65_13870.
2. 1-(5-Phospho-D-ribosyl)-ATP <=> Phosphoribosyl-AMP. 1-(5-Phospho-D-ribosyl)-ATP + H2O <=> Phosphoribosyl-AMP + Diphosphate (R04035, EC 3.6.1.31). Catalysed by phosphoribosyl-ATP pyrophosphohydrolase: LDL65_13155.
3. Phosphoribosyl-AMP <=> 5-(5-Phospho-D-ribosylaminoformimino)-1-(5-phosphoribosyl)-imidazole-4-carboxamide. Phosphoribosyl-AMP + H2O <=> 5-(5-Phospho-D-ribosylaminoformimino)-1-(5-phosphoribosyl)-imidazole-4-carboxamide (R04037, EC 3.5.4.19). Catalysed by phosphoribosyl-AMP cyclohydrolase: hisI (LDL65_13160).
4. 5-(5-Phospho-D-ribosylaminoformimino)-1-(5-phosphoribosyl)-imidazole-4-carboxamide <=> N-(5'-Phospho-D-1'-ribulosylformimino)-5-amino-1-(5''-phospho-D-ribosyl)-4-imidazolecarboxamide (R04640, EC 5.3.1.16). Catalysed by phosphoribosylformimino-5-aminoimidazole carboxamide ribotide isomerase: hisA (LDL65_12880).
5. N-(5'-Phospho-D-1'-ribulosylformimino)-5-amino-1-(5''-phospho-D-ribosyl)-4-imidazolecarboxamide <=> D-erythro-1-(Imidazol-4-yl)glycerol 3-phosphate. N-(5'-Phospho-D-1'-ribulosylformimino)-5-amino-1-(5''-phospho-D-ribosyl)-4-imidazolecarboxamide + L-Glutamine <=> D-erythro-1-(Imidazol-4-yl)glycerol 3-phosphate + 1-(5'-Phosphoribosyl)-5-amino-4-imidazolecarboxamide + L-Glutamate (R04558, EC 4.3.2.10). Catalysed by imidazole glycerol-phosphate synthase subunit HisF: hisF (LDL65_12885); imidazole glycerol-phosphate synthase subunit HisH: hisH (LDL65_12870).
6. D-erythro-1-(Imidazol-4-yl)glycerol 3-phosphate <=> 3-(Imidazol-4-yl)-2-oxopropyl phosphate. D-erythro-1-(Imidazol-4-yl)glycerol 3-phosphate <=> 3-(Imidazol-4-yl)-2-oxopropyl phosphate + H2O (R03457, EC 4.2.1.19). Catalysed by imidazoleglycerol-phosphate dehydratase: hisB (LDL65_12865).
7. 3-(Imidazol-4-yl)-2-oxopropyl phosphate <=> L-Histidinol phosphate. L-Histidinol phosphate + 2-Oxoglutarate <=> 3-(Imidazol-4-yl)-2-oxopropyl phosphate + L-Glutamate (R03243, EC 2.6.1.9). Catalysed by histidinol-phosphate aminotransferase: LDL65_06180, hisC (LDL65_15800), hisC (LDL65_19455).
8. L-Histidinol phosphate <=> L-Histidinol. L-Histidinol phosphate + H2O <=> L-Histidinol + Orthophosphate (R03013, EC 3.1.3.15). Catalysed by histidinol-phosphatase: LDL65_09580, LDL65_20570.
9. L-Histidinol <=> L-Histidinal. L-Histidinol + NAD+ <=> L-Histidinal + NADH + H+ (R03012, EC 1.1.1.23). Catalysed by histidinol dehydrogenase: hisD (LDL65_15795).
10. L-Histidinal <=> L-Histidine. L-Histidinal + H2O + NAD+ <=> L-Histidine + NADH + H+ (R01163, EC 1.1.1.23). Catalysed by histidinol dehydrogenase: hisD.

Reaction sequence 3
1. L-Glutamate <=> L-Glutamyl-tRNA(Glu). tRNA(Glu) + L-Glutamate + ATP <=> L-Glutamyl-tRNA(Glu) + Diphosphate + AMP (R05578, EC 6.1.1.17). Catalysed by glutamyl-tRNA synthetase: gltX (LDL65_01375).
2. L-Glutamyl-tRNA(Glu) <=> (S)-4-Amino-5-oxopentanoate. L-Glutamyl-tRNA(Glu) + NADPH + H+ <=> (S)-4-Amino-5-oxopentanoate + tRNA(Glu) + NADP+ (R04109, EC 1.2.1.70). Catalysed by glutamyl-tRNA reductase: hemA (LDL65_14990).
3. (S)-4-Amino-5-oxopentanoate <=> 5-Aminolevulinate. 5-Aminolevulinate <=> (S)-4-Amino-5-oxopentanoate (R02272, EC 5.4.3.8). Catalysed by glutamate-1-semialdehyde 2,1-aminomutase: hemL (LDL65_07425).
4. 5-Aminolevulinate <=> Porphobilinogen. 2 5-Aminolevulinate <=> Porphobilinogen + 2 H2O (R00036, EC 4.2.1.24). Catalysed by porphobilinogen synthase: hemB (LDL65_10040), hemB (LDL65_21085).
5. Porphobilinogen <=> Hydroxymethylbilane. 4 Porphobilinogen + H2O <=> Hydroxymethylbilane + 4 Ammonia (R00084, EC 2.5.1.61). Catalysed by hydroxymethylbilane synthase: hemC (LDL65_10120).
6. Hydroxymethylbilane <=> Uroporphyrinogen III. Hydroxymethylbilane <=> Uroporphyrinogen III + H2O (R03165, EC 4.2.1.75). Catalysed by uroporphyrinogen-III synthase: LDL65_10115.
7. Uroporphyrinogen III <=> Coproporphyrinogen III. Uroporphyrinogen III <=> Coproporphyrinogen III + 4 CO2 (R03197, EC 4.1.1.37). Catalysed by uroporphyrinogen decarboxylase: hemE (LDL65_13355).
8. Coproporphyrinogen III <=> Protoporphyrinogen IX. Coproporphyrinogen III + Oxygen <=> Protoporphyrinogen IX + 2 CO2 + 2 H2O (R03220, EC 1.3.3.3). Catalysed by coproporphyrinogen III oxidase: hemF (LDL65_11260). Alternatively: Coproporphyrinogen III + 2 S-Adenosyl-L-methionine <=> Protoporphyrinogen IX + 2 CO2 + 2 L-Methionine + 2 5'-Deoxyadenosine (R06895, EC 1.3.98.3). Catalysed by oxygen-independent coproporphyrinogen III oxidase: hemN (LDL65_03000).
9. Protoporphyrinogen IX => Protoporphyrin. Protoporphyrinogen IX + 3 Acceptor <=> Protoporphyrin + 3 Reduced acceptor (R12605, EC 1.3.99.-). Catalysed by protoporphyrinogen IX oxidase: hemJ (LDL65_08240).
10. Protoporphyrin <=> Heme. Protoporphyrin + Fe2+ <=> Heme + 2 H+ (R00310, EC 4.98.1.1). Catalysed by protoporphyrin/coproporphyrin ferrochelatase: hemH (LDL65_15080).

Reaction sequence 4
1. GTP <=> 2,5-Diamino-6-(5-phospho-D-ribosylamino)pyrimidin-4(3H)-one. GTP + 4 H2O <=> Formate + 2,5-Diamino-6-(5-phospho-D-ribosylamino)pyrimidin-4(3H)-one + 2 Orthophosphate (R00425, EC 3.5.4.25). Catalysed by GTP cyclohydrolase II: ribA (LDL65_07770); 3,4-dihydroxy 2-butanone 4-phosphate synthase / GTP cyclohydrolase II: LDL65_07795.
2. 2,5-Diamino-6-(5-phospho-D-ribosylamino)pyrimidin-4(3H)-one <=> 5-Amino-6-(5'-phosphoribosylamino)uracil. 2,5-Diamino-6-(5-phospho-D-ribosylamino)pyrimidin-4(3H)-one + H2O <=> 5-Amino-6-(5'-phosphoribosylamino)uracil + Ammonia (R03459, EC 3.5.4.26). Catalysed by diaminohydroxyphosphoribosylaminopyrimidine deaminase / 5-amino-6-(5-phosphoribosylamino)uracil reductase: ribD (LDL65_07805).
3. 5-Amino-6-(5'-phosphoribosylamino)uracil <=> 5-Amino-6-(5'-phospho-D-ribitylamino)uracil. 5-Amino-6-(5'-phospho-D-ribitylamino)uracil + NADP+ <=> 5-Amino-6-(5'-phosphoribosylamino)uracil + NADPH + H+ (R03458, EC 1.1.1.193). Catalysed by diaminohydroxyphosphoribosylaminopyrimidine deaminase / 5-amino-6-(5-phosphoribosylamino)uracil reductase: ribD.
4. 5-Amino-6-(5'-phospho-D-ribitylamino)uracil <=> 5-Amino-6-(1-D-ribitylamino)uracil. 5-Amino-6-(5'-phospho-D-ribitylamino)uracil + H2O <=> 5-Amino-6-(1-D-ribitylamino)uracil + Orthophosphate (R07280, EC 3.1.3.104). Catalysed by FMN hydrolase / 5-amino-6-(5-phospho-D-ribitylamino)uracil phosphatase: LDL65_10195.
5. New starting compound: D-Ribulose 5-phosphate <=> L-3,4-Dihydroxybutan-2-one 4-phosphate. D-Ribulose 5-phosphate <=> L-3,4-Dihydroxybutan-2-one 4-phosphate + Formate (R07281, EC 4.1.99.12). Catalysed by 3,4-dihydroxy 2-butanone 4-phosphate synthase / GTP cyclohydrolase II: LDL65_07795.
6. 5-Amino-6-(1-D-ribitylamino)uracil + L-3,4-Dihydroxybutan-2-one 4-phosphate <=> 6,7-Dimethyl-8-(D-ribityl)lumazine. 5-Amino-6-(1-D-ribitylamino)uracil + L-3,4-Dihydroxybutan-2-one 4-phosphate <=> 6,7-Dimethyl-8-(D-ribityl)lumazine + 2 H2O + Orthophosphate (R04457, EC 2.5.1.78). Catalysed by 6,7-dimethyl-8-ribityllumazine synthase: LDL65_04210, ribE (LDL65_07790).
7. 6,7-Dimethyl-8-(D-ribityl)lumazine <=> Riboflavin. 2 6,7-Dimethyl-8-(D-ribityl)lumazine <=> Riboflavin + 5-Amino-6-(1-D-ribitylamino)uracil (R00066, EC 2.5.1.9). Catalysed by riboflavin synthase: LDL65_07800.
8. Riboflavin <=> FMN. ATP + Riboflavin <=> ADP + FMN (R00549, EC 2.7.1.26). Catalysed by riboflavin kinase / FMN adenylyltransferase: ribF (LDL65_15145).
9. FMN <=> FAD. ATP + FMN <=> Diphosphate + FAD (R00161, EC 2.7.7.2). Catalysed by riboflavin kinase / FMN adenylyltransferase: ribF.

Reaction sequence 5
1. Chorismate <=> 4-Hydroxybenzoate. 4-Hydroxybenzoate + Pyruvate <=> Chorismate (R01302, EC 4.1.3.40). Catalysed by chorismate lyase: LDL65_10625.
2. 4-Hydroxybenzoate + all-trans-Polyprenyl diphosphate <=> 4-Hydroxy-3-polyprenylbenzoate. all-trans-Polyprenyl diphosphate + 4-Hydroxybenzoate <=> 4-Hydroxy-3-polyprenylbenzoate + Diphosphate (R05000, EC 2.5.1.39). Catalysed by 4-hydroxybenzoate polyprenyltransferase: ubiA (LDL65_10630).
3. 4-Hydroxy-3-polyprenylbenzoate <=> 2-Polyprenylphenol. 2-Polyprenylphenol + CO2 <=> 4-Hydroxy-3-polyprenylbenzoate (R04985, EC 4.1.1.98). Catalysed by 4-hydroxy-3-polyprenylbenzoate decarboxylase: ubiD (LDL65_09965); flavin prenyltransferase: ubiX (LDL65_07610).
4. 2-Polyprenylphenol <=> 2-Polyprenyl-6-hydroxyphenol. 2-Polyprenylphenol + NADPH + H+ + Oxygen <=> 2-Polyprenyl-6-hydroxyphenol + NADP+ + H2O (R08768, EC 1.14.13.240). Catalysed by 2-polyprenylphenol 6-hydroxylase: LDL65_09865.
5. 2-Polyprenyl-6-hydroxyphenol <=> 2-Polyprenyl-6-methoxyphenol. 2-Polyprenyl-6-hydroxyphenol + S-Adenosyl-L-methionine <=> 2-Polyprenyl-6-methoxyphenol + S-Adenosyl-L-homocysteine (R08769, EC 2.1.1.222). Catalysed by 2-polyprenyl-6-hydroxyphenyl methylase / 3-demethylubiquinone-9 3-methyltransferase: ubiG (LDL65_19425).
6. 2-Polyprenyl-6-methoxyphenol <=> 2-Methoxy-6-all-trans-polyprenyl-1,4-benzoquinol. 2-Polyprenyl-6-methoxyphenol + Oxygen <=> 2-Methoxy-6-all-trans-polyprenyl-1,4-benzoquinol + H2O (R12658, EC 1.14.13.-). Catalysed by 2-octaprenyl-6-methoxyphenol hydroxylase: ubiH (LDL65_09870).
7. 2-Methoxy-6-all-trans-polyprenyl-1,4-benzoquinol <=> 5-Methoxy-2-methyl-3-(all-trans-polyprenyl)benzene-1,4-diol. S-Adenosyl-L-methionine + 2-Methoxy-6-all-trans-polyprenyl-1,4-benzoquinol <=> S-Adenosyl-L-homocysteine + 5-Methoxy-2-methyl-3-(all-trans-polyprenyl)benzene-1,4-diol (R09737, EC 2.1.1.201). Catalysed by demethylmenaquinone methyltransferase / 2-methoxy-6-polyprenyl-1,4-benzoquinol methylase: ubiE (LDL65_13175).
8. 5-Methoxy-2-methyl-3-(all-trans-polyprenyl)benzene-1,4-diol <=> 3-Demethylubiquinol. 5-Methoxy-2-methyl-3-(all-trans-polyprenyl)benzene-1,4-diol + Reduced acceptor + Oxygen <=> 3-Demethylubiquinol + Acceptor + H2O (R12067, EC 1.14.99.60). Catalysed by 3-demethoxyubiquinol 3-hydroxylase: coq7 (LDL65_08265).
9. 3-Demethylubiquinol <=> Ubiquinol. S-Adenosyl-L-methionine + 3-Demethylubiquinol <=> S-Adenosyl-L-homocysteine + Ubiquinol (R12657, EC 2.1.1.64). Catalysed by 2-polyprenyl-6-hydroxyphenyl methylase / 3-demethylubiquinone-9 3-methyltransferase: ubiG.

Reaction sequence 6
1. L-Glutamyl-tRNA(Glu) <=> (S)-4-Amino-5-oxopentanoate. Reaction R04109 (hemA), as in step 2 of reaction sequence 3.
2. (S)-4-Amino-5-oxopentanoate <=> 5-Aminolevulinate. Reaction R02272 (hemL), as in step 3 of reaction sequence 3.
3. 5-Aminolevulinate <=> Porphobilinogen. Reaction R00036 (hemB), as in step 4 of reaction sequence 3.
4. Porphobilinogen <=> Hydroxymethylbilane. Reaction R00084 (hemC), as in step 5 of reaction sequence 3.
5. Hydroxymethylbilane <=> Uroporphyrinogen III. Reaction R03165 (LDL65_10115), as in step 6 of reaction sequence 3.
6. Uroporphyrinogen III <=> Precorrin 2. 2 S-Adenosyl-L-methionine + Uroporphyrinogen III <=> 2 S-Adenosyl-L-homocysteine + Precorrin 2 (R03194, EC 2.1.1.107). Catalysed by uroporphyrin-III C-methyltransferase / precorrin-2 dehydrogenase / sirohydrochlorin ferrochelatase: cysG (LDL65_28205); uroporphyrin-III C-methyltransferase: cobA (LDL65_03310); uroporphyrin-III C-methyltransferase: LDL65_10110.
7. Precorrin 2 <=> Sirohydrochlorin. Precorrin 2 + NAD+ <=> Sirohydrochlorin + NADH + H+ (R03947, EC 1.3.1.76). Catalysed by uroporphyrin-III C-methyltransferase / precorrin-2 dehydrogenase / sirohydrochlorin ferrochelatase: cysG.
8. Sirohydrochlorin <=> Siroheme. Siroheme + 2 H+ <=> Fe2+ + Sirohydrochlorin (R02864, EC 4.99.1.4). Catalysed by uroporphyrin-III C-methyltransferase / precorrin-2 dehydrogenase / sirohydrochlorin ferrochelatase: cysG.

Reaction sequence 7
1. Phosphoenolpyruvate + D-Erythrose 4-phosphate <=> 2-Dehydro-3-deoxy-D-arabino-heptonate 7-phosphate. Phosphoenolpyruvate + D-Erythrose 4-phosphate + H2O <=> 2-Dehydro-3-deoxy-D-arabino-heptonate 7-phosphate + Orthophosphate (R01826, EC 2.5.1.54). Catalysed by 3-deoxy-7-phosphoheptulonate synthase: LDL65_19720, LDL65_19810, LDL65_21280.
2. 2-Dehydro-3-deoxy-D-arabino-heptonate 7-phosphate <=> 3-Dehydroquinate. 2-Dehydro-3-deoxy-D-arabino-heptonate 7-phosphate <=> 3-Dehydroquinate + Orthophosphate (R03083, EC 4.2.3.4). Catalysed by 3-dehydroquinate synthase: aroB (LDL65_13330), LDL65_21835.
3. 3-Dehydroquinate <=> 3-Dehydroshikimate. 3-Dehydroquinate <=> 3-Dehydroshikimate + H2O (R03084, EC 4.2.1.10). Catalysed by 3-dehydroquinate dehydratase II: aroQ (LDL65_07250), aroQ (LDL65_14330).
4. 3-Dehydroshikimate <=> Shikimate. Shikimate + NADP+ <=> 3-Dehydroshikimate + NADPH + H+ (R02413, EC 1.1.1.25). Catalysed by shikimate dehydrogenase: aroE (LDL65_11265), LDL65_21015.
5. Shikimate <=> Shikimate 3-phosphate. ATP + Shikimate <=> ADP + Shikimate 3-phosphate (R02412, EC 2.7.1.71). Catalysed by shikimate kinase: aroK (LDL65_13325).
6. Shikimate 3-phosphate <=> 5-O-(1-Carboxyvinyl)-3-phosphoshikimate. Phosphoenolpyruvate + Shikimate 3-phosphate <=> Orthophosphate + 5-O-(1-Carboxyvinyl)-3-phosphoshikimate (R03460, EC 2.5.1.19). Catalysed by 3-phosphoshikimate 1-carboxyvinyltransferase: LDL65_23540; cyclohexadieny/prephenate dehydrogenase / 3-phosphoshikimate 1-carboxyvinyltransferase: LDL65_19460.
7. 5-O-(1-Carboxyvinyl)-3-phosphoshikimate <=> Chorismate. 5-O-(1-Carboxyvinyl)-3-phosphoshikimate <=> Chorismate + Orthophosphate (R01714, EC 4.2.3.5). Catalysed by chorismate synthase: aroC (LDL65_01875).

Reaction sequence 8
1. Chorismate <=> Anthranilate. Chorismate + Ammonia <=> Anthranilate + Pyruvate + H2O (R00985, EC 4.1.3.27). Catalysed by anthranilate synthase component I: trpE (LDL65_08305), LDL65_12290; anthranilate synthase component II: LDL65_08295, LDL65_12285. Alternatively: Chorismate + L-Glutamine <=> Anthranilate + Pyruvate + L-Glutamate (R00986, EC 4.1.3.27). Catalysed by anthranilate synthase component I: trpE, LDL65_12290; anthranilate synthase component II: LDL65_08295, LDL65_12285.
2. Anthranilate <=> N-(5-Phospho-D-ribosyl)anthranilate. N-(5-Phospho-D-ribosyl)anthranilate + Diphosphate <=> Anthranilate + 5-Phospho-alpha-D-ribose 1-diphosphate (R01073, EC 2.4.2.18). Catalysed by anthranilate phosphoribosyltransferase: trpD (LDL65_08290).
3. N-(5-Phospho-D-ribosyl)anthranilate <=> 1-(2-Carboxyphenylamino)-1-deoxy-D-ribulose 5-phosphate (R03509, EC 5.3.1.24). Catalysed by phosphoribosylanthranilate isomerase: LDL65_01275.
4. 1-(2-Carboxyphenylamino)-1-deoxy-D-ribulose 5-phosphate <=> Indoleglycerol phosphate. 1-(2-Carboxyphenylamino)-1-deoxy-D-ribulose 5-phosphate <=> Indoleglycerol phosphate + CO2 + H2O (R03508, EC 4.1.1.48). Catalysed by indole-3-glycerol phosphate synthase: trpC (LDL65_08285).
5. Indoleglycerol phosphate <=> L-Tryptophan. L-Serine + Indoleglycerol phosphate <=> L-Tryptophan + D-Glyceraldehyde 3-phosphate + H2O (R02722, EC 4.2.1.20). Catalysed by tryptophan synthase alpha chain: trpA (LDL65_11315); tryptophan synthase beta chain: trpB (LDL65_11320).

Reaction sequence 9
1. L-Aspartate <=> 4-Phospho-L-aspartate. ATP + L-Aspartate <=> ADP + 4-Phospho-L-aspartate (R00480, EC 2.7.2.4). Catalysed by aspartate kinase: LDL65_04195.
2. 4-Phospho-L-aspartate <=> L-Aspartate 4-semialdehyde. L-Aspartate 4-semialdehyde + Orthophosphate + NADP+ <=> 4-Phospho-L-aspartate + NADPH + H+ (R02291, EC 1.2.1.11). Catalysed by aspartate-semialdehyde dehydrogenase: asd (LDL65_01295).
3. L-Aspartate 4-semialdehyde <=> L-Homoserine. L-Homoserine + NAD+ <=> L-Aspartate 4-semialdehyde + NADH + H+ (R01773, EC 1.1.1.3). Catalysed by homoserine dehydrogenase: LDL65_05590, LDL65_24200, LDL65_25030. Alternatively: L-Homoserine + NADP+ <=> L-Aspartate 4-semialdehyde + NADPH + H+ (R01775, EC 1.1.1.3). Catalysed by homoserine dehydrogenase: LDL65_05590, LDL65_24200, LDL65_25030.
4. L-Homoserine <=> O-Phospho-L-homoserine. ATP + L-Homoserine <=> ADP + O-Phospho-L-homoserine (R01771, EC 2.7.1.39). Catalysed by phosphoserine / homoserine phosphotransferase: thrH (LDL65_03455); homoserine kinase type II: LDL65_11525.
5. O-Phospho-L-homoserine <=> L-Threonine. O-Phospho-L-homoserine + H2O <=> L-Threonine + Orthophosphate (R01466, EC 4.2.3.1). Catalysed by threonine synthase: thrC (LDL65_03640), thrC (LDL65_05585), thrC (LDL65_24210), thrC (LDL65_25020).

Reaction sequence 10
1. 3-Methyl-2-oxobutanoic acid + Acetyl-CoA <=> alpha-Isopropylmalate. alpha-Isopropylmalate + CoA <=> Acetyl-CoA + 3-Methyl-2-oxobutanoic acid + H2O (R01213, EC 2.3.3.13). Catalysed by 2-isopropylmalate synthase: leuA (LDL65_05810).
2. alpha-Isopropylmalate <=> (2R,3S)-3-Isopropylmalate. alpha-Isopropylmalate <=> 2-Isopropylmaleate + H2O (R03968, EC 4.2.1.33). Catalysed by 3-isopropylmalate/(R)-2-methylmalate dehydratase large subunit: leuC (LDL65_01315), leuC (LDL65_20645); 3-isopropylmalate/(R)-2-methylmalate dehydratase small subunit: leuD (LDL65_01310), leuD (LDL65_20650). Then: (2R,3S)-3-Isopropylmalate <=> 2-Isopropylmaleate + H2O (R04001, EC 4.2.1.33). Catalysed by 3-isopropylmalate/(R)-2-methylmalate dehydratase large subunit: leuC; 3-isopropylmalate/(R)-2-methylmalate dehydratase small subunit: leuD.
3. (2R,3S)-3-Isopropylmalate => 4-Methyl-2-oxopentanoate. (2R,3S)-3-Isopropylmalate + NAD+ <=> (2S)-2-Isopropyl-3-oxosuccinate + NADH + H+ (R04426, EC 1.1.1.85). Catalysed by 3-isopropylmalate dehydrogenase: leuB (LDL65_01300). Then: 4-Methyl-2-oxopentanoate + CO2 <=> (2S)-2-Isopropyl-3-oxosuccinate (R01652). Non-enzymatic.

Reaction sequence 11
1. D-Glucose 1-phosphate <=> dTDP-glucose. dTTP + D-Glucose 1-phosphate <=> Diphosphate + dTDP-glucose (R02328, EC 2.7.7.24). Catalysed by glucose-1-phosphate thymidylyltransferase: rfbA (LDL65_12670).
2. dTDP-glucose <=> dTDP-4-oxo-6-deoxy-D-glucose. dTDP-glucose <=> dTDP-4-oxo-6-deoxy-D-glucose + H2O (R06513, EC 4.2.1.46). Catalysed by dTDP-glucose 4,6-dehydratase: rfbB (LDL65_12675).
3. dTDP-4-oxo-6-deoxy-D-glucose <=> dTDP-4-dehydro-beta-L-rhamnose (R06514, EC 5.1.3.13). Catalysed by dTDP-4-dehydrorhamnose 3,5-epimerase: rfbC (LDL65_12665).
4. dTDP-4-dehydro-beta-L-rhamnose <=> dTDP-L-rhamnose. dTDP-L-rhamnose + NADP+ <=> dTDP-4-dehydro-beta-L-rhamnose + NADPH + H+ (R02777, EC 1.1.1.133). Catalysed by dTDP-4-dehydrorhamnose reductase: LDL65_07865, rfbD (LDL65_12660), LDL65_19525.

Reaction sequence 12
1. Chorismate <=> Prephenate (R01715, EC 5.4.99.5). Catalysed by chorismate mutase: LDL65_12955; chorismate mutase / prephenate dehydratase: pheA (LDL65_19450).
2. Prephenate <=> Phenylpyruvate. Prephenate <=> Phenylpyruvate + H2O + CO2 (R01373, EC 4.2.1.51, 4.2.1.91). Catalysed by cyclohexadienyl dehydratase: LDL65_18885; chorismate mutase / prephenate dehydratase: pheA.
3. Phenylpyruvate <=> L-Phenylalanine. L-Phenylalanine + 2-Oxoglutarate <=> Phenylpyruvate + L-Glutamate (R00694, EC 2.6.1.1, 2.6.1.57, 2.6.1.9). Catalysed by aspartate aminotransferase: LDL65_02470; histidinol-phosphate aminotransferase: LDL65_06180, hisC; aromatic-amino-acid transaminase: LDL65_01385.

Reaction sequence 13
1. Chorismate <=> Prephenate. Reaction R01715 (LDL65_12955, pheA), as in step 1 of reaction sequence 12.
2. Prephenate <=> L-Arogenate. Oxaloacetate + L-Arogenate <=> L-Aspartate + Prephenate (R01731, EC 2.6.1.57). Catalysed by aromatic-amino-acid transaminase: LDL65_01385.
3. L-Arogenate <=> L-Tyrosine. L-Arogenate + NAD+ <=> L-Tyrosine + CO2 + NADH + H+ (R00732, EC 1.3.1.43). Catalysed by cyclohexadieny/prephenate dehydrogenase / 3-phosphoshikimate 1-carboxyvinyltransferase: LDL65_19460.

Reaction sequence 14
1. L-Serine <=> O-Acetyl-L-serine. L-Serine + Acetyl-CoA <=> O-Acetyl-L-serine + CoA (R00586, EC 2.3.1.30). Catalysed by serine O-acetyltransferase: LDL65_03380, cysE (LDL65_05910), LDL65_12490.
2. O-Acetyl-L-serine + Hydrogen sulfide <=> L-Cysteine. O-Acetyl-L-serine + Hydrogen sulfide <=> L-Cysteine + Acetate (R00897, EC 2.5.1.47). Catalysed by cysteine synthase: LDL65_03375, cysK (LDL65_19015).

Reaction sequence 15 (genes listed for only part of it)
1. D-Glyceraldehyde 3-phosphate + Pyruvate <=> 1-Deoxy-D-xylulose 5-phosphate. Pyruvate + D-Glyceraldehyde 3-phosphate <=> 1-Deoxy-D-xylulose 5-phosphate + CO2 (R05636, EC 2.2.1.7). Catalysed by 1-deoxy-D-xylulose-5-phosphate synthase: dxs (LDL65_07750).
2. 1-Deoxy-D-xylulose 5-phosphate <=> 2-C-Methyl-D-erythritol 4-phosphate. 2-C-Methyl-D-erythritol 4-phosphate + NADP+ <=> 1-Deoxy-D-xylulose 5-phosphate + NADPH + H+ (R05688, EC 1.1.1.267). Catalysed by 1-deoxy-D-xylulose-5-phosphate reductoisomerase: ispC (LDL65_17500).
3. 2-C-Methyl-D-erythritol 4-phosphate <=> 4-(Cytidine 5'-diphospho)-2-C-methyl-D-erythritol. 2-C-Methyl-D-erythritol 4-phosphate + CTP <=> 4-(Cytidine 5'-diphospho)-2-C-methyl-D-erythritol + Diphosphate (R05633, EC 2.7.7.60). Catalysed by 2-C-methyl-D-erythritol 4-phosphate cytidylyltransferase: ispD (LDL65_17580).
4. 4-(Cytidine 5'-diphospho)-2-C-methyl-D-erythritol <=> 2-Phospho-4-(cytidine 5'-diphospho)-2-C-methyl-D-erythritol. 4-(Cytidine 5'-diphospho)-2-C-methyl-D-erythritol + ATP <=> 2-Phospho-4-(cytidine 5'-diphospho)-2-C-methyl-D-erythritol + ADP (R05634, EC 2.7.1.148). Catalysed by 4-diphosphocytidyl-2-C-methyl-D-erythritol kinase: ispE (LDL65_14975).
5. 2-Phospho-4-(cytidine 5'-diphospho)-2-C-methyl-D-erythritol <=> 2-C-Methyl-D-erythritol 2,4-cyclodiphosphate. 2-Phospho-4-(cytidine 5'-diphospho)-2-C-methyl-D-erythritol <=> 2-C-Methyl-D-erythritol 2,4-cyclodiphosphate + CMP (R05637, EC 4.6.1.12). Catalysed by 2-C-methyl-D-erythritol 2,4-cyclodiphosphate synthase: ispF (LDL65_17600).
6. 2-C-Methyl-D-erythritol 2,4-cyclodiphosphate <=> 1-Hydroxy-2-methyl-2-butenyl 4-diphosphate. 2-C-Methyl-D-erythritol 2,4-cyclodiphosphate + 2 Reduced ferredoxin <=> 1-Hydroxy-2-methyl-2-butenyl 4-diphosphate + H2O + 2 Oxidized ferredoxin (R08689, EC 1.17.7.1). Catalysed by (E)-4-hydroxy-3-methylbut-2-enyl-diphosphate synthase: ispG (LDL65_05845). Alternatively: 1-Hydroxy-2-methyl-2-butenyl 4-diphosphate + H2O + Oxidized flavodoxin <=> 2-C-Methyl-D-erythritol 2,4-cyclodiphosphate + Reduced flavodoxin (R10859, EC 1.17.7.3). Catalysed by (E)-4-hydroxy-3-methylbut-2-enyl-diphosphate synthase: ispG.
7. 1-Hydroxy-2-methyl-2-butenyl 4-diphosphate <=> Isopentenyl diphosphate. 1-Hydroxy-2-methyl-2-butenyl 4-diphosphate + 2 Reduced ferredoxin + 2 H+ <=> Isopentenyl diphosphate + 2 Oxidized ferredoxin + H2O (R05884, EC 1.17.7.4). Catalysed by 4-hydroxy-3-methylbut-2-en-1-yl diphosphate reductase: ispH (LDL65_15165).
8. Isopentenyl diphosphate <=> Dimethylallyl diphosphate. Reaction R01123. No gene is listed for this step.

Reaction sequence 16 (genes listed for only part of it)
1. L-Aspartate <=> 4-Phospho-L-aspartate. Reaction R00480 (LDL65_04195), as in step 1 of reaction sequence 9.
2. 4-Phospho-L-aspartate <=> L-Aspartate 4-semialdehyde. Reaction R02291 (asd), as in step 2 of reaction sequence 9.
3. L-Aspartate 4-semialdehyde <=> (2S,4S)-4-Hydroxy-2,3,4,5-tetrahydrodipicolinate. L-Aspartate 4-semialdehyde + Pyruvate <=> (2S,4S)-4-Hydroxy-2,3,4,5-tetrahydrodipicolinate + H2O (R10147, EC 4.3.3.7). Catalysed by 4-hydroxy-tetrahydrodipicolinate synthase: LDL65_18125, dapA (LDL65_18380), LDL65_25010.
4. (2S,4S)-4-Hydroxy-2,3,4,5-tetrahydrodipicolinate <=> 2,3,4,5-Tetrahydrodipicolinate. 2,3,4,5-Tetrahydrodipicolinate + NAD+ + H2O <=> (2S,4S)-4-Hydroxy-2,3,4,5-tetrahydrodipicolinate + NADH + H+ (R04198, EC 1.17.1.8). Catalysed by 4-hydroxy-tetrahydrodipicolinate reductase: dapB (LDL65_06875). Alternatively: 2,3,4,5-Tetrahydrodipicolinate + NADP+ + H2O <=> (2S,4S)-4-Hydroxy-2,3,4,5-tetrahydrodipicolinate + NADPH + H+ (R04199, EC 1.17.1.8). Catalysed by 4-hydroxy-tetrahydrodipicolinate reductase: dapB.
5. 2,3,4,5-Tetrahydrodipicolinate <=> LL-2,6-Diaminoheptanedioate. Reaction R07613. No gene is listed for this step.
6. LL-2,6-Diaminoheptanedioate <=> meso-2,6-Diaminoheptanedioate (R02735, EC 5.1.1.7). Catalysed by diaminopimelate epimerase: dapF (LDL65_10180), LDL65_20905, dapF (LDL65_27605).
7. meso-2,6-Diaminoheptanedioate <=> L-Lysine. meso-2,6-Diaminoheptanedioate <=> L-Lysine + CO2 (R00451, EC 4.1.1.20). Catalysed by diaminopimelate decarboxylase: lysA (LDL65_10175).

Reaction sequence 17
1. Acetyl-CoA + Oxaloacetate <=> Citrate. Citrate + CoA <=> Acetyl-CoA + H2O + Oxaloacetate (R00351, EC 2.3.3.1, 2.3.3.5). Catalysed by citrate synthase: gltA (LDL65_20135); 2-methylcitrate synthase: prpC (LDL65_03410).
2. Citrate <=> cis-Aconitate. Citrate <=> cis-Aconitate + H2O (R01325, EC 4.2.1.3). Catalysed by aconitate hydratase 2 / 2-methylisocitrate dehydratase: acnB (LDL65_26720); aconitate hydratase A / 2-methylisocitrate dehydratase: acnA (LDL65_19025).
3. cis-Aconitate <=> Isocitrate. Isocitrate <=> cis-Aconitate + H2O (R01900, EC 4.2.1.3). Catalysed by aconitate hydratase 2 / 2-methylisocitrate dehydratase: acnB; aconitate hydratase A / 2-methylisocitrate dehydratase: acnA.

Name of this pathway: Biosynthesis of secondary metabolites - Pseudomonas palleroniana
KEGG pathway ppae01110
Class: Pathway map
